Halo_GEM_v2 (Halo-GEM): oleate biosynthesis IV (anaerobic)
Organism: an organism that the file does not name
3 reactions and 1 gene.

1. (7Z)-3-oxo-hexadec-7-enoyl-[acp] reductase, EC 1.1.1.100
   7Z-3-oxo-hexadec-7-enoyl-ACPs + Nicotinamide adenine dinucleotide phosphate - reduced + H+ -> 3R-7Z-3-hydroxy-hexadec-7-enoyl-ACPs + Nicotinamide adenine dinucleotide phosphate  (cytosol)
   Genes: TD01GL002055

2. (9Z)-3-oxo-octadec-9-enoyl-[acp] reductase, EC 1.1.1.100
   9Z-3-oxo-octadec-9-enoyl-ACPs + Nicotinamide adenine dinucleotide phosphate - reduced + H+ -> 3R-9Z-3-hydroxy-octadec-9-enoyl-ACPs + Nicotinamide adenine dinucleotide phosphate  (cytosol)
   Genes: TD01GL002055

3. (5Z)-3-oxo-tetradec-5-enoyl-[acyl-carrier-protein] reductase, EC 1.1.1.100
   5Z-3-oxo-tetradec-5-enoyl-ACPs + Nicotinamide adenine dinucleotide phosphate - reduced + H+ -> 3R-5Z-3-hydroxy-tetradec-5-enoyl-ACPs + Nicotinamide adenine dinucleotide phosphate  (cytosol)
   Genes: TD01GL002055